# Glyoxylate and dicarboxylate metabolism - Campylobacter jejuni subsp. jejuni 00-2426
KEGG pathway cjej00630
Organism: Campylobacter jejuni subsp. jejuni 00-2426 (Prokaryotes > Bacteria > Campylobacterota > Campylobacter)
The steps and any description are KEGG's general ones. This genome's genes are matched to them by orthology.
Class: Metabolism > Carbohydrate metabolism

## Glyoxylate cycle (module M00012, partly present)
1) Acetyl-CoA + Oxaloacetate <=> Citrate. Citrate + CoA <=> Acetyl-CoA + H2O + Oxaloacetate (R00351, EC 2.3.3.1). Catalysed by citrate synthase: N564_01675.
2) Citrate <=> cis-Aconitate. Citrate <=> cis-Aconitate + H2O (R01325, EC 4.2.1.3). Catalysed by aconitate hydratase 2 / 2-methylisocitrate dehydratase: N564_00811.
3) cis-Aconitate <=> Isocitrate. Isocitrate <=> cis-Aconitate + H2O (R01900, EC 4.2.1.3). Catalysed by aconitate hydratase 2 / 2-methylisocitrate dehydratase: N564_00811.
4) Isocitrate => Glyoxylate. Reaction R00479. No gene is listed for this step.
5) Acetyl-CoA + Glyoxylate => (S)-Malate. Reaction R00472 or R00473 then R10612. No gene is listed for this step.
6) (S)-Malate <=> Oxaloacetate. (S)-Malate + NAD+ <=> Oxaloacetate + NADH + H+ (R00342, EC 1.1.1.37). Catalysed by malate dehydrogenase: N564_00518.

## Further reactions
  2-Phosphoglycolate => Glycolate. 2-Phosphoglycolate + H2O <=> Glycolate + Orthophosphate (R01334, EC 3.1.3.18). Catalysed by phosphoglycolate phosphatase: N564_01196, N564_01469.
  Glycolate + Oxygen <=> Glyoxylate + Hydrogen peroxide (R00475, EC 1.1.3.15). Catalysed by glycolate dehydrogenase FAD-linked subunit: N564_01174; glycolate dehydrogenase iron-sulfur subunit: N564_00957.
  Hydrogen peroxide => Oxygen. 2 Hydrogen peroxide <=> Oxygen + 2 H2O (R00009, EC 1.11.1.6). Catalysed by catalase: N564_01381.
  Glycine => L-Serine. 5,10-Methylenetetrahydrofolate + Glycine + H2O <=> Tetrahydrofolate + L-Serine (R00945, EC 2.1.2.1). Catalysed by glycine hydroxymethyltransferase: glyA (N564_00385).
  Formate <=> CO2. Formate + NAD+ <=> H+ + CO2 + NADH (R00519, EC 1.17.1.9). Catalysed by formate dehydrogenase major subunit: N564_01505, N564_01506; formate dehydrogenase iron-sulfur subunit: N564_01504; formate dehydrogenase subunit gamma: N564_01503.
  Glycolaldehyde <=> Glycolate. Glycolaldehyde + NAD+ + H2O <=> Glycolate + NADH + H+ (R01333, EC 1.2.1.21). Catalysed by lactaldehyde dehydrogenase / glycolaldehyde dehydrogenase: N564_00476.
  Glycolate => Glyoxylate. Glycolate + Acceptor <=> Glyoxylate + Reduced acceptor (R00476, EC 1.1.99.14). Catalysed by glycolate dehydrogenase FAD-linked subunit: N564_01174; glycolate dehydrogenase iron-sulfur subunit: N564_00957.
  L-Glutamate => L-Glutamine. ATP + L-Glutamate + Ammonia <=> ADP + Orthophosphate + L-Glutamine (R00253, EC 6.3.1.2). Catalysed by glutamine synthetase: N564_00683.
  Acetate => Acetyl-CoA. ATP + Acetate + CoA <=> AMP + Diphosphate + Acetyl-CoA (R00235, EC 6.2.1.1). Catalysed by acetyl-CoA synthetase: N564_01528.
  N-Formylderivatives => Formate. 10-Formyltetrahydrofolate + H2O <=> Formate + Tetrahydrofolate (R00944, EC 3.5.1.10). Catalysed by formyltetrahydrofolate deformylase: N564_00769.
